AGORA2 Acinetobacter baumannii BZICU 2: Cholesterol metabolism
Organism: Acinetobacter baumannii BZICU 2
3 reactions and 2 genes.

- Dimethylallyl diphosphate + Isopentenyl diphosphate -> Geranyl diphosphate + Diphosphate in the cytosol. Dimethylallyltranstransferase (EC 2.5.1.1), encoded by unknown genes and B312_RS0109090.
- Geranyl diphosphate + Isopentenyl diphosphate -> Farnesyl diphosphate + Diphosphate in the cytosol. Geranyltranstransferase (EC 2.5.1.10), encoded by unknown gene and B312_RS0109090 and unknown genes.
- Farnesyl diphosphate + Isopentenyl diphosphate -> Diphosphate + trans,trans,cis-Geranylgeranyl diphosphate in the cytosol. Farnesyltranstransferase (Trans, Trans, Cis-Geranylgeranyl Diphosphate-Generating) (EC 2.5.1.-), encoded by B312_RS0101065.

Genes: B312_RS0109090, B312_RS0101065